8-amino-7-oxononanoate biosynthesis IV in an organism or community that the file does not name
Subsystem of GCA_001729785.1 (dienerlab/2026_strain_course), a genome-scale metabolic model of an organism or community that the file does not name. It holds 59 reactions and 8 genes.

reaction | equation | compartment | EC | gene rule | PMID
6-Carboxyhexanoyl-CoA:L-alanine C-carboxyhexanoyltransferase (decarboxylating) | H+ + L-Alanine + Pimeloyl-CoA => CO2 + CoA + 8-Amino-7-oxononanoate | cytosol | 2.3.1.47 | CP017183_1_1283 or CP017183_1_143 | -
Dodecanoyl-[acyl-carrier protein]:malonyl-CoA C-acyltransferase(decarboxylating, oxoacyl- and enoyl-reducing) | H+ + NADH + (2E)-Dodecenoyl-[acp] => NAD + Dodecanoyl-ACP | cytosol | 1.3.1.9 | CP017183_1_2371 or CP017183_1_2543 | -
(3R)-3-Hydroxybutanoyl-[acyl-carrier-protein] hydro-lyase | (R)-3-Hydroxybutanoyl-[acyl-carrier protein] => H2O + But-2-enoyl-[acyl-carrier protein] | cytosol | 4.2.1.59 | CP017183_1_1478 or CP017183_1_792 | -
Butyryl-[acyl-carrier protein]:malonyl-CoA C-acyltransferase(decarboxylating, oxoacyl- and enoyl-reducing) | H+ + NADH + But-2-enoyl-[acyl-carrier protein] => NAD + Butyryl-ACP | cytosol | 1.3.1.9 | CP017183_1_2371 or CP017183_1_2543 | -
3-hydroxyacyl-[acyl-carrier-protein] dehydratase (n-C4:0) | (R)-3-Hydroxyacyl-[acyl-carrier protein] <=> H2O + But-2-enoyl-[acyl-carrier protein] | cytosol | 4.2.1.59 | CP017183_1_1478 or CP017183_1_792 | -
(3R)-3-Hydroxybutanoyl-[acyl-carrier-protein] hydro-lyase | D-3-Hydroxyhexanoyl-[acp] <=> H2O + (2E)-Hexenoyl-[acp] | cytosol | 4.2.1.59 | CP017183_1_1478 or CP017183_1_2543 or CP017183_1_792 | -
Hexanoyl-[acyl-carrier protein]:malonyl-CoA C-acyltransferase(decarboxylating, oxoacyl- and enoyl-reducing) | H+ + NADH + (2E)-Hexenoyl-[acp] => NAD + Hexanoyl-ACP | cytosol | 1.3.1.9 | CP017183_1_2371 or CP017183_1_2543 | -
(3R)-3-Hydroxypalmitoyl-[acyl-carrier-protein] hydro-lyase | R-3-hydroxypalmitoyl-acyl-carrierprotein- <=> H2O + (2E)-Hexadecenoyl-[acp] | cytosol | 4.2.1.59 | CP017183_1_1478 or CP017183_1_2543 or CP017183_1_792 | -
Hexadecanoyl-[acyl-carrier protein]:malonyl-CoA C-acyltransferase(decarboxylating, oxoacyl- and enoyl-reducing) | H+ + NADH + (2E)-Hexadecenoyl-[acp] => NAD + hexadecanoyl-acp | cytosol | 1.3.1.9 | CP017183_1_2371 or CP017183_1_2543 | -
trans hexadecenoyl-[acp] reductase | H+ + NADH + (2E)-Hexadecenoyl-[acp] => NAD + Palmitoyl-ACP | cytosol | 1.3.1.9 | CP017183_1_2371 | -
(3R)-3-Hydroxybutanoyl-[acyl-carrier-protein] hydro-lyase | (R)-3-Hydroxyoctanoyl-[acyl-carrier protein] => H2O + (2E)-Octenoyl-[acp] | cytosol | 4.2.1.59 | CP017183_1_1478 or CP017183_1_2543 or CP017183_1_792 | -
Octanoyl-[acyl-carrier protein]:malonyl-CoA C-acyltransferase(decarboxylating, oxoacyl- and enoyl-reducing) | H+ + NADH + (2E)-Octenoyl-[acp] => NAD + Octanoyl-ACP | cytosol | 1.3.1.9 | CP017183_1_2371 or CP017183_1_2543 | -
(3R)-3-Hydroxypalmitoyl-[acyl-carrier-protein] hydro-lyase | HMA <=> H2O + (2E)-Tetradecenoyl-[acp] | cytosol | 4.2.1.59 | CP017183_1_1478 or CP017183_1_2543 or CP017183_1_792 | -
Tetradecanoyl-[acyl-carrier protein]:malonyl-CoA C-acyltransferase(decarboxylating, oxoacyl- and enoyl-reducing) | H+ + NADH + (2E)-Tetradecenoyl-[acp] => NAD + Myristoyl-ACP | cytosol | 1.3.1.9 | CP017183_1_2371 or CP017183_1_2543 | -
(3R)-3-Hydroxypalmitoyl-[acyl-carrier-protein]:NADP+ oxidoreductase | NADP + R-3-hydroxypalmitoyl-acyl-carrierprotein- <=> H+ + NADPH + 3-oxohexadecanoyl-acp | cytosol | 1.1.1.100 | CP017183_1_1586 or CP017183_1_2543 or CP017183_1_4068 | -
(3R)-3-Hydroxyhexanoyl-[acyl-carrier-protein]:NADP+ oxidoreductase | NADP + D-3-Hydroxyhexanoyl-[acp] <=> H+ + NADPH + 3-Oxohexanoyl-[acp] | cytosol | 1.1.1.100 | CP017183_1_1586 or CP017183_1_2543 or CP017183_1_4068 | -
(3R)-3-Hydroxydecanoyl-[acyl-carrier-protein]:NADP+ oxidoreductase | H+ + NADPH + 3-oxodecanoyl-acp => NADP + (R)-3-Hydroxydecanoyl-[acyl-carrier protein] | cytosol | 1.1.1.100 | CP017183_1_1586 or CP017183_1_2543 or CP017183_1_4068 | -
(3R)-3-Hydroxybutanoyl-[acyl-carrier-protein] hydro-lyase | (R)-3-Hydroxydecanoyl-[acyl-carrier protein] <=> H2O + (2E)-Decenoyl-[acp] | cytosol | 4.2.1.59 | CP017183_1_1478 or CP017183_1_2543 or CP017183_1_792 | -
Decanoyl-[acyl-carrier protein]:malonyl-CoA C-acyltransferase(decarboxylating, oxoacyl- and enoyl-reducing) | H+ + NADH + (2E)-Decenoyl-[acp] => NAD + Decanoyl-ACP | cytosol | 1.3.1.9 | CP017183_1_2371 or CP017183_1_2543 | -
(3R)-3-Hydroxybutanoyl-[acyl-carrier protein]:NADP+ oxidoreductase | NADP + (R)-3-Hydroxybutanoyl-[acyl-carrier protein] <=> H+ + NADPH + Acetoacetyl-ACP | cytosol | 1.1.1.100 | CP017183_1_1586 or CP017183_1_2543 or CP017183_1_4068 | -
(3R)-3-Hydroxydodecanoyl-[acyl-carrier-protein]:NADP+ oxidoreductase | NADP + D-3-Hydroxydodecanoyl-[acp] <=> H+ + NADPH + 3-oxododecanoyl-acp | cytosol | 1.1.1.100 | CP017183_1_1586 or CP017183_1_2543 or CP017183_1_4068 | -
(3R)-3-Hydroxyoctanoyl-[acyl-carrier-protein]:NADP+ oxidoreductase | NADP + (R)-3-Hydroxyoctanoyl-[acyl-carrier protein] <=> H+ + NADPH + 3-oxooctanoyl-acp | cytosol | 1.1.1.100 | CP017183_1_1586 or CP017183_1_2543 or CP017183_1_4068 | -
(3R)-3-Hydroxytetradecanoyl-[acyl-carrier-protein]:NADP+ oxidoreductase | NADP + HMA <=> H+ + NADPH + 3-oxotetradecanoyl-acp | cytosol | 1.1.1.100 | CP017183_1_1586 or CP017183_1_2543 or CP017183_1_4068 | -
4-methyl-3-oxo-hexanoyl-ACP:NADP+ oxidoreductase | H+ + NADPH + 4-methyl-3-oxo-hexanoyl-ACP <=> NADP + 4-methyl-3-hydroxy-hexanoyl-ACP | cytosol | 1.1.1.100 | CP017183_1_1586 or CP017183_1_4068 | -
6-methyl-3-oxo-octanoyl-ACP:NADP+ oxidoreductase | H+ + NADPH + 6-methyl-3-oxo-octanoyl-ACP <=> NADP + 6-methyl-3-hydroxy-octanoyl-ACP | cytosol | 1.1.1.100 | CP017183_1_1586 or CP017183_1_4068 | -
8-methyl-3-oxo-decanoyl-ACP:NADP+ oxidoreductase | H+ + NADPH + 8-methyl-3-oxo-decanoyl-ACP <=> NADP + 8-methyl-3-hydroxy-decanoyl-ACP | cytosol | 1.1.1.100 | CP017183_1_1586 or CP017183_1_4068 | -
10-methyl-3-oxo-dodecanoyl-ACP:NADP+ oxidoreductase | H+ + NADPH + 10-methyl-3-oxo-dodecanoyl-ACP <=> NADP + 10-methyl-3-hydroxy-dodecanoyl-ACP | cytosol | 1.1.1.100 | CP017183_1_1586 or CP017183_1_4068 | -
12-methyl-3-oxo-tetra-decanoyl-ACP:NADP+ oxidoreductase | H+ + NADPH + 12-methyl-3-oxo-tetra-decanoyl-ACP <=> NADP + 12-methyl-3-hydroxy-tetra-decanoyl-ACP | cytosol | 1.1.1.100 | CP017183_1_1586 or CP017183_1_4068 | -
14-methyl-3-oxo-hexa-decanoyl-ACP:NADP+ oxidoreductase | H+ + NADPH + 14-methyl-3-oxo-hexa-decanoyl-ACP <=> NADP + 14-methyl-3-hydroxy-hexa-decanoyl-ACP | cytosol | 1.1.1.100 | CP017183_1_1586 or CP017183_1_4068 | -
5-methyl-3-oxo-hexanoyl-ACP:NADP+ oxidoreductase | H+ + NADPH + 5-methyl-3-oxo-hexanoyl-ACP <=> NADP + 5-methyl-3-hydroxy-hexanoyl-ACP | cytosol | 1.1.1.100 | CP017183_1_1586 or CP017183_1_4068 | -
7-methyl-3-oxo-octanoyl-ACP:NADP+ oxidoreductase | H+ + NADPH + 7-methyl-3-oxo-octanoyl-ACP <=> NADP + 7-methyl-3-hydroxy-octanoyl-ACP | cytosol | 1.1.1.100 | CP017183_1_1586 or CP017183_1_4068 | -
9-methyl-3-oxo-decanoyl-ACP:NADP+ oxidoreductase | H+ + NADPH + 9-methyl-3-oxo-decanoyl-ACP <=> NADP + 9-methyl-3-hydroxy-decanoyl-ACP | cytosol | 1.1.1.100 | CP017183_1_1586 or CP017183_1_4068 | -
11-methyl-3-oxo-dodecanoyl-ACP:NADP+ oxidoreductase | H+ + NADPH + 11-methyl-3-oxo-dodecanoyl-ACP <=> NADP + 11-methyl-3-hydroxy-dodecanoyl-ACP | cytosol | 1.1.1.100 | CP017183_1_1586 or CP017183_1_4068 | -
13-methyl-3-oxo-tetra-decanoyl-ACP:NADP+ oxidoreductase | H+ + NADPH + 13-methyl-3-oxo-tetra-decanoyl-ACP <=> NADP + 13-methyl-3-hydroxy-tetra-decanoyl-ACP | cytosol | 1.1.1.100 | CP017183_1_1586 or CP017183_1_4068 | -
15-methyl-3-oxo-hexa-decanoyl-ACP:NADP+ oxidoreductase | H+ + NADPH + 15-methyl-3-oxo-hexa-decanoyl-ACP <=> NADP + 15-methyl-3-hydroxy-hexa-decanoyl-ACP | cytosol | 1.1.1.100 | CP017183_1_1586 or CP017183_1_4068 | -
4-methyl-3-oxo-pentanoyl-ACP:NADP+ oxidoreductase | H+ + NADPH + 4-methyl-3-oxo-pentanoyl-ACP <=> NADP + 4-methyl-3-hydroxy-pentanoyl-ACP | cytosol | 1.1.1.100 | CP017183_1_1586 or CP017183_1_4068 | -
6-methyl-3-oxo-heptanoyl-ACP:NADP+ oxidoreductase | H+ + NADPH + 6-methyl-3-oxo-heptanoyl-ACP <=> NADP + 6-methyl-3-hydroxy-heptanoyl-ACP | cytosol | 1.1.1.100 | CP017183_1_1586 or CP017183_1_4068 | -
8-methyl-3-oxo-nonanoyl-ACP:NADP+ oxidoreductase | H+ + NADPH + 8-methyl-3-oxo-nonanoyl-ACP <=> NADP + 8-methyl-3-hydroxy-nonanoyl-ACP | cytosol | 1.1.1.100 | CP017183_1_1586 or CP017183_1_4068 | -
10-methyl-3-oxo-undecanoyl-ACP:NADP+ oxidoreductase | H+ + NADPH + 10-methyl-3-oxo-undecanoyl-ACP <=> NADP + 10-methyl-3-hydroxy-undecanoyl-ACP | cytosol | 1.1.1.100 | CP017183_1_1586 or CP017183_1_4068 | -
12-methyl-3-oxo-tridecanoyl-ACP:NADP+ oxidoreductase | H+ + NADPH + 12-methyl-3-oxo-tridecanoyl-ACP <=> NADP + 12-methyl-3-hydroxy-tridecanoyl-ACP | cytosol | 1.1.1.100 | CP017183_1_1586 or CP017183_1_4068 | -
14-methyl-3-oxo-pentadecanoyl-ACP:NADP+ oxidoreductase | H+ + NADPH + 14-methyl-3-oxo-pentadecanoyl-ACP <=> NADP + 14-methyl-3-hydroxy-pentadecanoyl-ACP | cytosol | 1.1.1.100 | CP017183_1_1586 or CP017183_1_4068 | -
3-Hydroxyoctodecanoyl-ACP:NADP+ oxidoreductase | H+ + NADPH + 3-Oxooctodecanoyl-ACP <=> NADP + 3-Hydroxyoctodecanoyl-ACP | cytosol | 1.1.1.100 | CP017183_1_1586 or CP017183_1_4068 | -
acyl-[acyl-carrier-protein]:NAD+ oxidoreductase | H+ + NADH + trans-2,3-Dehydroacyl-[acyl-carrier protein] => NAD + Acyl-[acyl-carrier protein] | cytosol | 1.3.1.9 | CP017183_1_2371 | -
(3R)-3-Hydroxypalmitoyl-[acyl-carrier protein] hydro-lyase | R-3-hydroxypalmitoyl-acyl-carrierprotein- <=> H2O + 2-Hexadecenoyl-[acyl-carrier protein] | cytosol | 4.2.1.59 | CP017183_1_1478 or CP017183_1_792 | -
rxn07579 | H+ + NADH + (2E)-Octadecenoyl-[acp] => NAD + Stearoyl-[acyl-carrier protein] | cytosol | 1.3.1.9 | CP017183_1_2371 | -
3-oxoacyl-[acyl-carrier-protein] reductase (n-C12:1) | H+ + NADPH + 3-oxo-cis-dodec-5-enoyl-[acyl-carrier protein] <=> NADP + (R)-3-hydroxy-cis-dodec-5-enoyl-[acyl-carrier protein] | cytosol | 1.1.1.100 | CP017183_1_1586 or CP017183_1_4068 | -
3-hydroxyacyl-[acyl-carrier-protein] dehydratase (n-C12:1) | (R)-3-hydroxy-cis-dodec-5-enoyl-[acyl-carrier protein] => H2O + trans-3-cis-5-dodecenoyl-[acyl-carrier protein] | cytosol | 4.2.1.59 | CP017183_1_1478 or CP017183_1_792 | -
enoyl-[acyl-carrier-protein] reductase (NADH) (n-C12:1) | H+ + NADH + trans-3-cis-5-dodecenoyl-[acyl-carrier protein] <=> NAD + cis-dodec-5-enoyl-[acyl-carrier protein] | cytosol | 1.3.1.9 | CP017183_1_2371 | -
3-oxoacyl-[acyl-carrier-protein] reductase (n-C14:1) | H+ + NADPH + 3-oxo-cis-myristol-7-eoyl-[acyl-carrier protein] <=> NADP + (R)-3-hydroxy-cis-myristol-7-eoyl-[acyl-carrier protein] | cytosol | 1.1.1.100 | CP017183_1_1586 or CP017183_1_4068 | -
3-hydroxyacyl-[acyl-carrier-protein] dehydratase (n-C14:1) | (R)-3-hydroxy-cis-myristol-7-eoyl-[acyl-carrier protein] => H2O + trans-3-cis-7-myristoleoyl-[acyl-carrier protein] | cytosol | 4.2.1.59 | CP017183_1_1478 or CP017183_1_792 | -
enoyl-[acyl-carrier-protein] reductase (NADH) (n-C14:1) | H+ + NADH + trans-3-cis-7-myristoleoyl-[acyl-carrier protein] <=> NAD + Tetradecenoyl-ACP | cytosol | 1.3.1.9 | CP017183_1_2371 | -
3-oxoacyl-[acyl-carrier-protein] reductase (n-C16:1) | H+ + NADPH + 3-oxo-cis-palm-9-eoyl-[acyl-carrier protein] <=> NADP + (R)-3-hydroxy-cis-palm-9-eoyl-[acyl-carrier protein] | cytosol | 1.1.1.100 | CP017183_1_1586 or CP017183_1_4068 | -
3-hydroxyacyl-[acyl-carrier-protein] dehydratase (n-C16:1) | (R)-3-hydroxy-cis-palm-9-eoyl-[acyl-carrier protein] => H2O + trans-3-cis-9-palmitoleoyl-[acyl-carrier protein] | cytosol | 4.2.1.59 | CP017183_1_1478 or CP017183_1_792 | -
enoyl-[acyl-carrier-protein] reductase (NADH) (n-C16:1) | H+ + NADH + trans-3-cis-9-palmitoleoyl-[acyl-carrier protein] <=> NAD + Hexadecenoyl-ACP | cytosol | 1.3.1.9 | CP017183_1_2371 | -
3-oxoacyl-[acyl-carrier-protein] reductase (n-C18:0) | H+ + NADPH + 3-Oxooctadecanoyl-[acyl-carrier protein] <=> NADP + R-3-Hydroxyoctadecanoyl-acyl-carrierprotein- | cytosol | 1.1.1.100 | CP017183_1_1586 or CP017183_1_4068 | -
3-hydroxyacyl-[acyl-carrier-protein] dehydratase (n-C18:0) | R-3-Hydroxyoctadecanoyl-acyl-carrierprotein- => H2O + trans-octadec-2-enoyl-[acyl-carrier protein] | cytosol | 4.2.1.59 | CP017183_1_1478 or CP017183_1_792 | -
3-oxoacyl-[acyl-carrier-protein] reductase (n-C18:1) | H+ + NADPH + 3-oxo-cis-vacc-11-enoyl-[acyl-carrier protein] <=> NADP + (R)-3-hydroxy-cis-vacc-11-enoyl-[acyl-carrier protein] | cytosol | 1.1.1.100 | CP017183_1_1586 or CP017183_1_4068 | -
3-hydroxyacyl-[acyl-carrier-protein] dehydratase (n-C18:1) | (R)-3-hydroxy-cis-vacc-11-enoyl-[acyl-carrier protein] => H2O + trans-3-cis-11-vacceoyl-[acyl-carrier protein] | cytosol | 4.2.1.59 | CP017183_1_1478 or CP017183_1_792 | -
enoyl-[acyl-carrier-protein] reductase (NADH) (n-C18:1) | H+ + NADH + trans-3-cis-11-vacceoyl-[acyl-carrier protein] <=> NAD + Octadecenoyl-ACP | cytosol | 1.3.1.9 | CP017183_1_2371 | -